Cardiolipin Biosynthesis CL(18:0/22:5(4Z,7Z,10Z,13Z,16Z)/20:5(5Z,8Z,11Z,14Z,17Z)/20:4(5Z,8Z,11Z,14Z)) (SMP0213442)

Organism: Homo sapiens
Category: Metabolite Pathway / Metabolic

Reactions among these elements:
1. Dihydroxyacetone phosphate + NADH => Glycerol 3-phosphate + NAD; catalysed by Glycerol-3-phosphate dehydrogenase [NAD(+)], cytoplasmic (GPD1)
2. LysoPA(18:0/0:0) + Osbondoyl-CoA => PA(18:0/22:5(4Z,7Z,10Z,13Z,16Z)) + Coenzyme A; catalysed by 1-Acyl-sn-glycerol-3-phosphate acyltransferase epsilon (AGPAT5)
3. Cytidine triphosphate + PA(18:0/22:5(4Z,7Z,10Z,13Z,16Z)) => Pyrophosphate + CDP-DG(18:0/22:5(4Z,7Z,10Z,13Z,16Z)); catalysed by Phosphatidate cytidylyltransferase 2 (CDS2)
4. CDP-DG(18:0/22:5(4Z,7Z,10Z,13Z,16Z)) + Glycerol 3-phosphate => PGP(18:0/22:5(4Z,7Z,10Z,13Z,16Z)) + Cytidine monophosphate; catalysed by CDP-diacylglycerol--glycerol-3-phosphate 3-phosphatidyltransferase, mitochondrial (PGS1)

Proteins:
Glycerol-3-phosphate dehydrogenase [NAD(+)], cytoplasmic (GPD1, P21695); 1-Acyl-sn-glycerol-3-phosphate acyltransferase epsilon (AGPAT5, Q9NUQ2); Phosphatidate cytidylyltransferase 2 (CDS2, O95674); CDP-diacylglycerol--glycerol-3-phosphate 3-phosphatidyltransferase, mitochondrial (PGS1, Q32NB8); Phosphatidylglycerophosphatase and protein-tyrosine phosphatase 1 (PTPMT1, Q8WUK0); Cardiolipin synthase (CRLS1, Q9UJA2); Glycerol-3-phosphate acyltransferase

Genes in the diagram:
GPAM

Metabolites:
CDP-DG(18:0/22:5(4Z,7Z,10Z,13Z,16Z)); Coenzyme A; Cytidine monophosphate; Cytidine triphosphate; Dihydroxyacetone phosphate; Glycerol 3-phosphate; Heptadecanoyl-CoA; Hydrogen Ion; LysoPA(18:0/0:0); NAD; NADH; Osbondoyl-CoA; PA(18:0/22:5(4Z,7Z,10Z,13Z,16Z)); PG(16:0/16:0); PGP(18:0/22:5(4Z,7Z,10Z,13Z,16Z)); Phosphate; Pyrophosphate; Water

Description:
Cardiolipin (CL) is an important component of the inner mitochondrial membrane where it constitutes about 20% of the total lipid composition. It is essential for the optimal function of numerous enzymes that are involved in mitochondrial energy metabolism (Wikipedia). Cardiolipin biosynthesis occurs mainly in the mitochondria, but there also exists an alternative synthesis route for CDP-diacylglycerol that takes place in the endoplasmic reticulum. This second route may supplement this pathway. All membrane-localized enzymes are coloured dark green in the image. First, dihydroxyacetone phosphate (or glycerone phosphate) from glycolysis is used by the cytosolic enzyme glycerol-3-phosphate dehydrogenase [NAD(+)] to synthesize sn-glycerol 3-phosphate. Second, the mitochondrial outer membrane enzyme glycerol-3-phosphate acyltransferase esterifies an acyl-group to the sn-1 position of sn-glycerol 3-phosphate to form 1-acyl-sn-glycerol 3-phosphate (lysophosphatidic acid or LPA). Third, the enzyme 1-acyl-sn-glycerol-3-phosphate acyltransferase converts LPA into phosphatidic acid (PA or 1,2-diacyl-sn-glycerol 3-phosphate) by esterifying an acyl-group to the sn-2 position of the glycerol backbone. PA is then transferred to the inner mitochondrial membrane to continue cardiolipin synthesis. Fourth, magnesium-dependent phosphatidate cytidylyltransferase catalyzes the conversion of PA into CDP-diacylglycerol. Fifth, CDP-diacylglycerol--glycerol-3-phosphate 3-phosphatidyltransferase synthesizes phosphatidylglycerophosphate (PGP). Sixth, phosphatidylglycerophosphatase and protein-tyrosine phosphatase dephosphorylates PGP to form phosphatidylglycerol (PG). Last, cardiolipin synthase catalyzes the synthesis of cardiolipin by transferring a phosphatidyl group from a second CDP-diacylglycerol to PG. It requires a divalent metal cation cofactor.

References:
PMID 16678169, PMID 21173190, PMID 22409430, PMID 18238778, PMID 16460752, PMID 24549054, PMID 7772607, PMID 14702039, PMID 17974005